Lipid Metabolism:Fatty acid elongation in an organism or community that the file does not name
Subsystem of iCY1106_github_orig (zoey-rw/soil_microbe_GEMs), a genome-scale metabolic model of an organism or community that the file does not name. It holds 42 reactions and 9 genes.

1. palmitoyl-protein thioesterase (MAL1010), EC 3.1.2.22
   H2O + hexadecanoyl-coa -> H+ + CoA + Palmitic acid  (cytoplasm)
   Genes: MA-162-131

2. fatty acid elongase (MAL1015), EC 2.3.1.199
   H+ + malonyl-coa + hexadecanoyl-coa -> CoA + CO2 + c18ocoa  (cytoplasm)
   Genes: (MA-189-257) or (MA-184-206)

3. very-long-chain 3-oxoacyl-CoA reductase (MAL1016), EC 1.1.1.330
   H+ + NADPH + c18ocoa <-> NADP+ + c18hcoa  (cytoplasm)
   Genes: (MA-073-327) or (MA-101-233)

4. very-long-chain (3R)-3-hydroxyacyl-[acyl-carrier protein] dehydratase (MAL1017), EC 4.2.1.134
   c18hcoa <-> H2O + c18dcoa  (cytoplasm)
   Genes: (MA-139-298) or (MA-213-318) or (MA-213-428)

5. very-long-chain enoyl-CoA reductase (MAL1018), EC 1.3.1.93
   H+ + NADPH + c18dcoa <-> NADP+ + octadecanoyl-coa  (cytoplasm)
   Genes: MA-334-239

6. palmitoyl-protein thioesterase (MAL1011), EC 3.1.2.22
   H2O + octadecanoyl-coa -> H+ + CoA + octadecanoate  (cytoplasm)
   Genes: MA-162-131

7. fatty acid elongase (MAL1019), EC 2.3.1.199
   H+ + malonyl-coa + octadecanoyl-coa -> CoA + CO2 + c20ocoa  (cytoplasm)
   Genes: (MA-189-257) or (MA-184-206)

8. very-long-chain 3-oxoacyl-CoA reductase (MAL1020), EC 1.1.1.330
   H+ + NADPH + c20ocoa <-> NADP+ + c20hcoa  (cytoplasm)
   Genes: (MA-073-327) or (MA-101-233)

9. very-long-chain (3R)-3-hydroxyacyl-[acyl-carrier protein] dehydratase (MAL1021), EC 4.2.1.134
   c20hcoa <-> H2O + c20dcoa  (cytoplasm)
   Genes: (MA-139-298) or (MA-213-318) or (MA-213-428)

10. very-long-chain enoyl-CoA reductase (MAL1022), EC 1.3.1.93
   H+ + NADPH + c20dcoa <-> NADP+ + Eicosanoyl-CoA  (cytoplasm)
   Genes: MA-334-239

11. palmitoyl-protein thioesterase (MAL1012), EC 3.1.2.22
   H2O + Eicosanoyl-CoA -> CoA + Icosanoic acid  (cytoplasm)
   Genes: MA-162-131

12. fatty acid elongase (MAL1023), EC 2.3.1.199
   H+ + malonyl-coa + Eicosanoyl-CoA -> CoA + CO2 + c22ocoa  (cytoplasm)
   Genes: (MA-189-257) or (MA-184-206)

13. very-long-chain 3-oxoacyl-CoA reductase (MAL1024), EC 1.1.1.330
   H+ + NADPH + c22ocoa <-> NADP+ + c22hcoa  (cytoplasm)
   Genes: (MA-073-327) or (MA-101-233)

14. very-long-chain (3R)-3-hydroxyacyl-[acyl-carrier protein] dehydratase (MAL1025), EC 4.2.1.134
   c22hcoa <-> H2O + c22dcoa  (cytoplasm)
   Genes: (MA-139-298) or (MA-213-318) or (MA-213-428)

15. very-long-chain enoyl-CoA reductase (MAL1026), EC 1.3.1.93
   H+ + NADPH + c22dcoa <-> NADP+ + Docosanoyl-CoA  (cytoplasm)
   Genes: MA-334-239

16. palmitoyl-protein thioesterase (MAL1013), EC 3.1.2.22
   H2O + Docosanoyl-CoA -> CoA + Docosanoic acid  (cytoplasm)
   Genes: MA-162-131

17. fatty acid elongase (MAL1027), EC 2.3.1.199
   H+ + malonyl-coa + Docosanoyl-CoA -> CoA + CO2 + c24ocoa  (cytoplasm)
   Genes: (MA-189-257) or (MA-184-206)

18. very-long-chain 3-oxoacyl-CoA reductase (MAL1028), EC 1.1.1.330
   H+ + NADPH + c24ocoa <-> NADP+ + c24hcoa  (cytoplasm)
   Genes: (MA-073-327) or (MA-101-233)

19. very-long-chain (3R)-3-hydroxyacyl-[acyl-carrier protein] dehydratase (MAL1029), EC 4.2.1.134
   c24hcoa <-> H2O + c24dcoa  (cytoplasm)
   Genes: (MA-139-298) or (MA-213-318) or (MA-213-428)

20. very-long-chain enoyl-CoA reductase (MAL1030), EC 1.3.1.93
   H+ + NADPH + c24dcoa <-> NADP+ + Tetracosanoyl-CoA  (cytoplasm)
   Genes: MA-334-239

21. palmitoyl-protein thioesterase (MAL1014), EC 3.1.2.22
   H2O + Tetracosanoyl-CoA -> CoA + c240  (cytoplasm)
   Genes: MA-162-131

22. 3-hydroxyacyl-CoA dehydrogenase (MAL1153), EC 1.1.1.35
   nad+ + 3-hydroxybutanoyl-CoA -> NADH + H+ + acetoacetyl coenzyme a  (mitochondrion)
   Genes: MA-101-233

23. fatty acid elongase (MAL1340), EC 2.3.1.199
   H+ + malonyl-coa + linoleoyl-CoA -> CoA + CO2 + c202ocoa  (cytoplasm)
   Genes: (MA-189-257) or (MA-184-206)

24. very-long-chain 3-oxoacyl-CoA reductase (MAL1341), EC 1.1.1.330
   H+ + NADPH + c202ocoa <-> NADP+ + c202hcoa  (cytoplasm)
   Genes: (MA-073-327) or (MA-101-233)

25. very-long-chain (3R)-3-hydroxyacyl-[acyl-carrier protein] dehydratase (MAL1342), EC 4.2.1.134
   c202hcoa <-> H2O + c202dcoa  (cytoplasm)
   Genes: (MA-139-298) or (MA-213-318) or (MA-213-428)

26. very-long-chain enoyl-CoA reductase (MAL1343), EC 1.3.1.93
   H+ + NADPH + c202dcoa <-> NADP+ + (11Z,14Z)-Icosadienoyl-CoA  (cytoplasm)
   Genes: MA-334-239

27. fatty acid elongase (MAL1344), EC 2.3.1.199
   H+ + malonyl-coa + gamma-Linolenoyl-CoA -> CoA + CO2 + c203(6)ocoa  (cytoplasm)
   Genes: (MA-189-257) or (MA-184-206)

28. very-long-chain 3-oxoacyl-CoA reductase (MAL1345), EC 1.1.1.330
   H+ + NADPH + c203(6)ocoa <-> NADP+ + c203(6)hcoa  (cytoplasm)
   Genes: (MA-073-327) or (MA-101-233)

29. very-long-chain (3R)-3-hydroxyacyl-[acyl-carrier protein] dehydratase (MAL1346), EC 4.2.1.134
   c203(6)hcoa <-> H2O + c203(6)dcoa  (cytoplasm)
   Genes: (MA-139-298) or (MA-213-318) or (MA-213-428)

30. very-long-chain enoyl-CoA reductase (MAL1347), EC 1.3.1.93
   H+ + NADPH + c203(6)dcoa <-> NADP+ + 8,11,14-Eicosatrienoyl-CoA  (cytoplasm)
   Genes: MA-334-239

31. fatty acid elongase (MAL1348), EC 2.3.1.199
   H+ + malonyl-coa + Stearidonoyl-CoA -> CoA + CO2 + c204(3)ocoa  (cytoplasm)
   Genes: (MA-189-257) or (MA-184-206)

32. very-long-chain 3-oxoacyl-CoA reductase (MAL1349), EC 1.1.1.330
   H+ + NADPH + c204(3)ocoa <-> NADP+ + c204(3)hcoa  (cytoplasm)
   Genes: (MA-073-327) or (MA-101-233)

33. very-long-chain (3R)-3-hydroxyacyl-[acyl-carrier protein] dehydratase (MAL1350), EC 4.2.1.134
   c204(3)hcoa <-> H2O + c204(3)dcoa  (cytoplasm)
   Genes: (MA-139-298) or (MA-213-318) or (MA-213-428)

34. very-long-chain enoyl-CoA reductase (MAL1351), EC 1.3.1.93
   3 H+ + NADPH + c204(3)dcoa <-> NADP+ + (11Z,14Z,17Z)-Icosatrienoyl-CoA  (cytoplasm)
   Genes: MA-334-239

35. fatty acid elongase (MAL1355), EC 2.3.1.199
   H+ + malonyl-coa + eicosapentaenoyl-CoA -> CoA + CO2 + c225(3)ocoa  (cytoplasm)
   Genes: (MA-189-257) or (MA-184-206)

36. very-long-chain 3-oxoacyl-CoA reductase (MAL1356), EC 1.1.1.330
   H+ + NADPH + c225(3)ocoa <-> NADP+ + c225(3)hcoa  (cytoplasm)
   Genes: (MA-073-327) or (MA-101-233)

37. very-long-chain (3R)-3-hydroxyacyl-[acyl-carrier protein] dehydratase (MAL1357), EC 4.2.1.134
   c225(3)hcoa <-> H2O + c225(3)dcoa  (cytoplasm)
   Genes: (MA-139-298) or (MA-213-318) or (MA-213-428)

38. very-long-chain enoyl-CoA reductase (MAL1358), EC 1.3.1.93
   H+ + NADPH + c225(3)dcoa <-> NADP+ + (7Z,10Z,13Z,16Z,19Z)-Docosapentaenoyl-CoA  (cytoplasm)
   Genes: MA-334-239

39. fatty acid elongase (MAL1359), EC 2.3.1.199
   H+ + malonyl-coa + (7Z,10Z,13Z,16Z,19Z)-Docosapentaenoyl-CoA -> CoA + CO2 + c245(3)ocoa  (cytoplasm)
   Genes: (MA-189-257) or (MA-184-206)

40. very-long-chain 3-oxoacyl-CoA reductase (MAL1360), EC 1.1.1.330
   H+ + NADPH + c245(3)ocoa <-> NADP+ + c245(3)hcoa  (cytoplasm)
   Genes: (MA-073-327) or (MA-101-233)

41. very-long-chain (3R)-3-hydroxyacyl-[acyl-carrier protein] dehydratase (MAL1361), EC 4.2.1.134
   c245(3)hcoa <-> H2O + c245(3)dcoa  (cytoplasm)
   Genes: (MA-139-298) or (MA-213-318) or (MA-213-428)

42. very-long-chain enoyl-CoA reductase (MAL1362), EC 1.3.1.93
   H+ + NADPH + c245(3)dcoa <-> NADP+ + (9Z,12Z,15Z,18Z,21Z)-Tetracosaheptaenoyl-CoA  (cytoplasm)
   Genes: MA-334-239